Biotin metabolism in Chlamydomonas reinhardtii
Subsystem of PlantSEED_Cre_mdl_imported_SEED_model (Fxe/biomodels), a genome-scale metabolic model of Chlamydomonas reinhardtii. It holds 3 reactions and 8 genes.
The model file names no subsystems; reactions are grouped by the subsystem or pathway that their identifiers have in BiGG, VMH, KEGG or MetaCyc, so a group may be only a fragment of its pathway.

- Pimeloyl-CoA + L-Alanine + H+ → CoA + CO2 + 8-Amino-7-oxononanoate in the cytosol_0. 6 Carboxyhexanoyl CoA L alanine C carboxyhexanoyltransferase decarboxylating (EC 2.3.1.47), encoded by Cre17.g733650.t1.1 or Cre08.g373347.t1.1 or Cre08.g373347.t1.1_CDS or Cre17.g733702.t1.1 or Cre17.g733702.t1.1_CDS or Cre17.g733650.t1.1_CDS.
- S-Adenosyl-L-methionine + 8-Amino-7-oxononanoate ⇌ S-Adenosyl-4-methylthio-2-oxobutanoate + 7-8-Diaminononanoate in the mitochondria_0. S-Adenosyl-L-methionine:8-amino-7-oxononanoate aminotransferase (EC 2.6.1.62), encoded by Cre06.g277200.t1.2_CDS or Cre06.g277200.t1.2.
- ATP + CO2 + 7-8-Diaminononanoate → 3 H+ + Phosphate + ADP + Dethiobiotin in the mitochondria_0. 7,8-Diaminononanoate:carbon-dioxide cyclo-ligase (EC 6.3.3.3), encoded by unknown gene.